MegaModel for ASV00004;seqs=6473178;samples=1764 from 2 members (ModelSEED/MicrobiomeNotebooks): Aminosugar metabolism
Organism: an organism or community that the file does not name
4 reactions and 5 genes.
The model file names no subsystems; reactions are grouped by the subsystem or pathway that their identifiers have in BiGG, VMH, KEGG or MetaCyc, so a group may be only a fragment of its pathway.

reaction | equation | compartment | EC | gene rule | PMID
UACMAMAT: beta-1,4-N-acetylmannosaminyltransferase | UDP-N-acetyl-D-mannosamine + Undecaprenyl diphospho N-acetyl-glucosamine <=> N-Acetyl-beta-D-mannosaminyl-1,4-N-acetyl-D- glucosaminyldiphosphoundecaprenol + H+ + UDP | cytosol | 2.4.1.187 | C0L91_RS09000 | -
UAG2EMA: UDP-N-acetyl-D-glucosamine 2-epimerase (Hydrolysis) | H2O + UDP-N-acetyl-alpha-D-glucosamine(2-) <=> N-acetyl-D-mannosamine + H+ + UDP | cytosol | 3.2.1.183, 5.1.3.14, 5.1.3.7 | C0L91_RS08095 | -
UAGCVT_r: UDP-N-acetylglucosamine 1-carboxyvinyltransferase (EC 2.5.1.7) | Phosphoenolpyruvate + UDP-N-acetyl-alpha-D-glucosamine(2-) <=> UDP-N-acetyl-3-O-(1-carboxyvinyl)-D-glucosamine + phosphate | cytosol | 2.5.1.7 | C0L91_RS04780 or C0L91_RS05890 | -
HEX10: Hexokinase (D-Glucosamine:ATP) | D-Glucosamine + ATP => ADP + D-Glucosamine 6-phosphate + H+ | cytosol | 2.7.1.1, 2.7.1.8 | g.3735.peg.1632 | -